Galactose metabolism - Streptomyces malaysiensis subsp. malaysiensis DSM 4137
KEGG pathway smal00052
Organism: Streptomyces malaysiensis subsp. malaysiensis DSM 4137 (Prokaryotes > Bacteria > Actinomycetota > Streptomyces)
Genes are placed on KEGG's reference pathway by orthology. The organism may not use every step.
Class: Metabolism > Carbohydrate metabolism

Galactose degradation, Leloir pathway, galactose => alpha-D-glucose-1P (module M00632, complete in this genome)
1) D-Galactose <=> alpha-D-Galactose (R10619, EC 5.1.3.3). Catalysed by aldose 1-epimerase: SMALA_4098, SMALA_2400.
2) alpha-D-Galactose => alpha-D-Galactose 1-phosphate. ATP + alpha-D-Galactose <=> ADP + alpha-D-Galactose 1-phosphate (R01092, EC 2.7.1.6). Catalysed by galactokinase: SMALA_4738.
3) alpha-D-Galactose 1-phosphate + UDP-glucose <=> UDP-alpha-D-galactose + D-Glucose 1-phosphate. UDP-glucose + alpha-D-Galactose 1-phosphate <=> D-Glucose 1-phosphate + UDP-alpha-D-galactose (R00955, EC 2.7.7.12). Catalysed by UDPglucose--hexose-1-phosphate uridylyltransferase: SMALA_4736.
4) UDP-alpha-D-galactose <=> UDP-glucose. UDP-glucose <=> UDP-alpha-D-galactose (R00291, EC 5.1.3.2). Catalysed by UDP-glucose 4-epimerase: SMALA_4297, SMALA_6653, SMALA_4737, SMALA_2526, SMALA_6329, SMALA_7135.

Further reactions
* D-Galactonate => 2-Dehydro-3-deoxy-D-galactonate. D-Galactonate <=> 2-Dehydro-3-deoxy-D-galactonate + H2O (R03033, EC 4.2.1.6). Catalysed by galactonate dehydratase: SMALA_2394, SMALA_5858.
* D-Tagatose 6-phosphate <=> D-Tagatose 1,6-bisphosphate. D-Tagatose 6-phosphate + ATP <=> D-Tagatose 1,6-bisphosphate + ADP (R03236, EC 2.7.1.11). Catalysed by ATP-dependent phosphofructokinase / diphosphate-dependent phosphofructokinase: SMALA_5369, SMALA_3763, SMALA_2053, SMALA_6892.
* Lactose => alpha-D-Glucose + D-Galactose. Lactose + H2O <=> alpha-D-Glucose + D-Galactose (R01678, EC 3.2.1.23). Catalysed by beta-galactosidase: SMALA_6680, SMALA_6958, SMALA_6314.
* alpha-D-Glucose <=> alpha-D-Glucose 6-phosphate. ATP + alpha-D-Glucose <=> ADP + alpha-D-Glucose 6-phosphate (R01786, EC 2.7.1.2). Catalysed by glucokinase: SMALA_2060, SMALA_0790, SMALA_3473, SMALA_6050, SMALA_5035.
* Galactan => D-Galactose. Galactan + H2O <=> D-Galactose + Galactan (R01105, EC 3.2.1.23). Catalysed by beta-galactosidase: SMALA_6680, SMALA_6958, SMALA_6314; beta-galactosidase: SMALA_1662.
* alpha-D-Galactosyl-(1->3)-1D-myo-inositol <=> D-Galactose + myo-Inositol. alpha-D-Galactosyl-(1->3)-1D-myo-inositol + H2O <=> myo-Inositol + D-Galactose (R01194, EC 3.2.1.22). Catalysed by alpha-galactosidase: SMALA_6773; alpha-galactosidase: SMALA_7647, SMALA_0788, SMALA_5861, SMALA_5865, SMALA_6832.
* Raffinose => Sucrose. Raffinose + H2O <=> D-Galactose + Sucrose (R01103, EC 3.2.1.22). Catalysed by alpha-galactosidase: SMALA_6773; alpha-galactosidase: SMALA_7647, SMALA_0788, SMALA_5861, SMALA_5865, SMALA_6832.
* Sucrose => D-Glucose + D-Fructose. Sucrose + H2O <=> D-Fructose + D-Glucose (R00801, EC 3.2.1.20). Catalysed by alpha-glucosidase: SMALA_0670, SMALA_2149, SMALA_0523.
* Melibiose => D-Galactose + D-Glucose. Melibiose + H2O <=> D-Galactose + D-Glucose (R01101, EC 3.2.1.22). Catalysed by alpha-galactosidase: SMALA_6773; alpha-galactosidase: SMALA_7647, SMALA_0788, SMALA_5861, SMALA_5865, SMALA_6832.
* Stachyose => D-Galactose + Raffinose. Stachyose + H2O <=> Raffinose + D-Galactose (R03634, EC 3.2.1.22). Catalysed by alpha-galactosidase: SMALA_6773; alpha-galactosidase: SMALA_7647, SMALA_0788, SMALA_5861, SMALA_5865, SMALA_6832.
* D-Gal alpha 1->6D-Gal alpha 1->6D-Glucose => Melibiose + D-Galactose. D-Gal alpha 1->6D-Gal alpha 1->6D-Glucose + H2O <=> D-Galactose + Melibiose (R05549, EC 3.2.1.22). Catalysed by alpha-galactosidase: SMALA_6773; alpha-galactosidase: SMALA_7647, SMALA_0788, SMALA_5861, SMALA_5865, SMALA_6832.
* D-Glucose 1-phosphate <=> UDP-glucose. UTP + D-Glucose 1-phosphate <=> Diphosphate + UDP-glucose (R00289, EC 2.7.7.9). Catalysed by UTP--glucose-1-phosphate uridylyltransferase: SMALA_4688.
* 3-beta-D-Galactosyl-sn-glycerol <=> Glycerol + D-Galactose. 3-beta-D-Galactosyl-sn-glycerol + H2O <=> D-Galactose + Glycerol (R01104, EC 3.2.1.22). Catalysed by alpha-galactosidase: SMALA_6773; alpha-galactosidase: SMALA_7647, SMALA_0788, SMALA_5861, SMALA_5865, SMALA_6832.
* Epimelibiose <=> D-Mannose + D-Galactose. Epimelibiose + H2O <=> D-Mannose + D-Galactose (R01329, EC 3.2.1.22). Catalysed by alpha-galactosidase: SMALA_6773; alpha-galactosidase: SMALA_7647, SMALA_0788, SMALA_5861, SMALA_5865, SMALA_6832.
* Melibiitol <=> D-Sorbitol + D-Galactose. Melibiitol + H2O <=> D-Sorbitol + D-Galactose (R02926, EC 3.2.1.22). Catalysed by alpha-galactosidase: SMALA_6773; alpha-galactosidase: SMALA_7647, SMALA_0788, SMALA_5861, SMALA_5865, SMALA_6832.

Modules complete in this genome
* Galactose degradation, Leloir pathway, galactose => alpha-D-glucose-1P (M00632)
* UDP-Gal biosynthesis, Gal => UDP-Gal (M00554)
